One subsystem of KBase model GCF_000214435.1, a genome-scale metabolic model of Desulfotomaculum nigrificans CO-1-SRB: 3 reactions and 4 genes.
The model file names no subsystems; reactions are grouped by the subsystem or pathway that their identifiers have in BiGG, VMH, KEGG or MetaCyc, so a group may be only a fragment of its pathway.

reaction | equation | compartment | EC | gene rule | PMID
Acetoacetate:CoA ligase (AMP-forming) | ATP + CoA + Acetoacetate → PPi + AMP + H+ + Acetoacetyl-CoA | cytosol | 6.2.1.16 | DESCA_RS02090 and DESCA_RS09790 | -
butanoyl-CoA:phosphate butanoyltransferase | Phosphate + Butyryl-CoA ⇌ CoA + Butanoylphosphate | cytosol | 2.3.1.19 | DESCA_RS05210 | -
ATP:butanoate 1-phosphotransferase | ATP + Butyrate ⇌ ADP + Butanoylphosphate | cytosol | 2.7.2.7 | DESCA_RS05215 | -

Genes: DESCA_RS02090, DESCA_RS09790, DESCA_RS05210, DESCA_RS05215

Subsystem: Butanoate metabolism